One subsystem of GCF_964248195.1 (pascalaldo/bigg_models_data), a genome-scale metabolic model of an organism or community that the file does not name: 5 reactions.
The model file names no subsystems; reactions are grouped by the subsystem or pathway that their identifiers have in BiGG, VMH, KEGG or MetaCyc, so a group may be only a fragment of its pathway.

- 3-Dehydroshikimate => 3,4-Dihydroxybenzoate + H2O in the cytosol. Dehydroshikimate dehydratase (EC 4.2.1.118), no gene assigned.
- 3,4-Dihydroxybenzoate + O2 => Cis,cis-Butadiene-1,2,4-tricarboxylate + 2 H+ in the cytosol. Protocatechuate 3 4 dioxygenase (EC 1.13.11.3), no gene assigned.
- Cis,cis-Butadiene-1,2,4-tricarboxylate + H+ => 4-Carboxymuconolactone in the cytosol. 3 carboxy cis cis muconate cycloisomerase (EC 5.5.1.2), no gene assigned.
- 5-Oxo-4,5-dihydrofuran-2-acetate + H2O => 3-Oxoadipate + H+ in the cytosol. 3-oxoadipate enol-lactone hydrolase (EC 3.1.1.24), no gene assigned.
- 3-Oxoadipate + Succinyl-CoA => 3-Oxoadipyl-CoA + Succinate in the cytosol. 3-oxoadipate CoA-transferase (EC 2.8.3.6), no gene assigned.

Subsystem: Aromatic Compounds Degradation, B Ketoadipate pathway